Pseudomonas_aeruginosa_PA7_SEED_model (liaochen1988/Source_code_for_Pseudomonas_Metabolomics_Paper): Reactions with no subsystem (part 1 of 3)
Organism: Pseudomonas paraeruginosa PA7
427 reactions and 320 genes.

1. N-Acyl-L-aspartate amidohydrolase (rxn00390_c0), EC 3.5.1.15
   H2O + N-Acyl-L-aspartate ⇌ L-Aspartate + Carboxylic acid  (cytosol_0)
   Genes: fig|287.6657.peg.5556

2. aminopeptidase (rxn12637_c0), EC 3.4.13.18
   H2O + gly-asp-L ⇌ Glycine + L-Aspartate  (cytosol_0)
   Genes: (fig|287.6657.peg.1458 or fig|287.6657.peg.2455 or fig|287.6657.peg.1767) or fig|287.6657.peg.1264 or fig|287.6657.peg.2015

3. Gly-Phe aminopeptidase (rxn12846_c0), EC 3.4.11.2
   H2O + Gly-Phe ⇌ Glycine + L-Phenylalanine  (cytosol_0)
   Genes: (fig|287.6657.peg.2455 or fig|287.6657.peg.1767 or fig|287.6657.peg.1458) or fig|287.6657.peg.1264 or fig|287.6657.peg.2015

4. aminopeptidase (rxn12641_c0), EC 3.4.13.18
   H2O + L-alanylglycine ⇌ Glycine + L-Alanine  (cytosol_0)
   Genes: (fig|287.6657.peg.1767 or fig|287.6657.peg.2455 or fig|287.6657.peg.1458) or fig|287.6657.peg.1264 or fig|287.6657.peg.2015

5. Gly-Try aminopeptidase (rxn12847_c0), EC 3.4.11.2
   H2O + Gly-Tyr ⇌ Glycine + L-Tyrosine  (cytosol_0)
   Genes: (fig|287.6657.peg.1458 or fig|287.6657.peg.1767 or fig|287.6657.peg.2455) or fig|287.6657.peg.1264 or fig|287.6657.peg.2015

6. aminopeptidase (rxn12646_c0), EC 3.4.13.18
   H2O + Gly-Gln ⇌ Glycine + L-Glutamine  (cytosol_0)
   Genes: (fig|287.6657.peg.1767 or fig|287.6657.peg.2455 or fig|287.6657.peg.1458) or fig|287.6657.peg.1264 or fig|287.6657.peg.2015

7. Gly-Cys aminopeptidase (rxn12844_c0), EC 3.4.11.2
   H2O + Gly-Cys ⇌ Glycine + L-Cysteine  (cytosol_0)
   Genes: (fig|287.6657.peg.1767 or fig|287.6657.peg.2455 or fig|287.6657.peg.1458) or fig|287.6657.peg.1264 or fig|287.6657.peg.2015

8. methionyl aminopeptidase (rxn12634_c0)
   H2O + gly-glu-L ⇌ L-Glutamate + Glycine  (cytosol_0)
   Genes: (fig|287.6657.peg.2455 or fig|287.6657.peg.1767 or fig|287.6657.peg.1458) or fig|287.6657.peg.1264 or fig|287.6657.peg.2015

9. 10-Formyltetrahydrofolate:L-glutamate ligase (ADP-forming) (rxn01210_c0), EC 6.3.2.12, 6.3.2.17
   ATP + L-Glutamate + 10-Formyltetrahydrofolate → ADP + Phosphate + H+ + 10-Formyl-THF-L-glutamate  (cytosol_0)
   Genes: fig|287.6657.peg.1987 and fig|287.6657.peg.1987

10. methionyl aminopeptidase (rxn12640_c0)
   H2O + ala-L-glu-L ⇌ L-Glutamate + L-Alanine  (cytosol_0)
   Genes: (fig|287.6657.peg.2455 or fig|287.6657.peg.1767 or fig|287.6657.peg.1458) or fig|287.6657.peg.1264 or fig|287.6657.peg.2015

11. 4-Hydroxy-L-glutamate:2-oxoglutarate aminotransferase (rxn02339_c0), EC 2.6.1.23
   2-Oxoglutarate + 4-Hydroxy-L-glutamate ⇌ L-Glutamate + 4-Hydroxy-2-oxoglutarate  (cytosol_0)
   Genes: fig|287.6657.peg.2983 or fig|287.6657.peg.6111 or fig|287.6657.peg.1045 or fig|287.6657.peg.349 or fig|287.6657.peg.4584 or fig|287.6657.peg.5619

12. gamma glutamyltranspeptidase family protein (rxn02792_c0), EC 2.3.2.2
   L-Glutamate + H+ + L-3-Cyanoalanine → H2O + CO2 + gamma-Glutamyl-3-aminopropiononitrile  (cytosol_0)
   Genes: fig|287.6657.peg.3994 or fig|287.6657.peg.249 or fig|287.6657.peg.457

13. ATP:L-glutamate 1-phosphotransferase (rxn00181_c0), EC 2.7.2.13
   ATP + L-Glutamate + H+ ⇌ ADP + L-Glutamyl 1-phosphate  (cytosol_0)
   Genes: fig|287.6657.peg.658

14. GramNegativeBiomass auto biomass (biomass0)
   0.0792636 L-Histidine + 0.135407 GTP + 0.00309647 Ubiquinone-8 + 0.00309647 2-Demethylmenaquinone 8 + 0.010648 Isoheptadecanoylcardiolipin (B. subtilis) + 0.00309647 Cl- + 0.285438 L-Lysine + 0.241799 L-Isoleucine + 35.5403 H2O + 0.00309647 NADP + 0.427934 L-Alanine + 0.00309647 TPP + 0.00309647 ACP + 0.120677 L-Tyrosine + 0.010648 Dianteisoheptadecanoylphosphatidylethanolamine + 0.00309647 5-Methyltetrahydrofolate + 0.00309647 Ca2+ + 0.00309647 S-Adenosyl-L-methionine + 0.00309647 NAD + 0.0107482 dATP + 0.00309647 Riboflavin + 0.0212877 dGTP + 0.0472019 L-Tryptophan + 0.50987 Glycine + 0.00309647 Menaquinone 8 + 0.184355 L-Proline + 0.219088 L-Glutamine + 0.00309647 Cu2+ + RNA transcription + 0.0250106 Bactoprenyl diphosphate + 0.0841036 CTP + 0.010648 Dianteisoheptadecanoylphosphatidylglycerol + Protein biosynthesis + 0.00309647 Pyridoxal phosphate + 0.00309647 Zn2+ + 0.375389 L-Leucine + 0.0761465 L-Cysteine + 0.00309647 CoA + 0.0250106 core oligosaccharide lipid A + 0.010648 Diisoheptadecanoylphosphatidylethanolamine + 0.010648 phosphatidylethanolamine dioctadecanoyl + 0.00309647 Spermidine + 0.00309647 10-Formyltetrahydrofolate + 0.00309647 GSH + 0.00309647 Tetrahydrofolate + 0.246697 L-Arginine + 0.010648 Phosphatidylglycerol dioctadecanoyl + 0.179456 L-Serine + 0.00309647 K+ + 0.0250106 Peptidoglycan polymer (n subunits) + 0.00309647 Mn2+ + 0.0212877 dCTP + 0.00309647 fe3 + 0.00309647 Siroheme + 0.00309647 Putrescine + 0.154519 L-Phenylalanine + 0.0908319 UTP + 0.200831 L-Aspartate + 0.010648 Anteisoheptadecanoylcardiolipin (B. subtilis) + 0.00309647 Mg + 0.00309647 FAD + 40.1102 ATP + 0.010648 Diisoheptadecanoylphosphatidylglycerol + 0.00309647 Sulfate + 0.0107482 TTP + DNA replication + 0.00309647 Heme + 0.352233 L-Valine + 0.219088 L-Glutamate + 0.00309647 Fe2+ + 0.00309647 Co2+ + 0.200831 L-Asparagine + 0.010648 Stearoylcardiolipin (B. subtilis) + 0.211073 L-Threonine + 0.00309647 Calomide + 0.127801 L-Methionine → 39.9969 Phosphate + 40 H+ + Biomass + 0.00309647 Cobinamide + 40 ADP + 0.0250106 Peptidoglycan polymer (n-1 subunits) + 0.00309647 Dimethylbenzimidazole + 0.00309647 apo-ACP + 0.48459 PPi  (cytosol_0)

15. Peptidoglycan subunit synthesis (rxn10199_c0)
   Undecaprenyl-diphospho-N-acetylmuramoyl--N-acetylglucosamine-L-ala-D-glu-meso-2-6-diaminopimeloyl-D-ala-D-ala + Peptidoglycan polymer (n-1 subunits) ⇌ Bactoprenyl diphosphate + Peptidoglycan polymer (n subunits)  (cytosol_0)
   Genes: fig|287.6657.peg.5335 or fig|287.6657.peg.5689

16. methionyl aminopeptidase (rxn12644_c0)
   H2O + ala-L-Thr-L ⇌ L-Alanine + L-Threonine  (cytosol_0)
   Genes: (fig|287.6657.peg.2455 or fig|287.6657.peg.1767 or fig|287.6657.peg.1458) or fig|287.6657.peg.1264 or fig|287.6657.peg.2015

17. aminopeptidase (rxn12639_c0), EC 3.4.13.18
   H2O + Ala-Gln ⇌ L-Alanine + L-Glutamine  (cytosol_0)
   Genes: (fig|287.6657.peg.1458 or fig|287.6657.peg.2455 or fig|287.6657.peg.1767) or fig|287.6657.peg.1264 or fig|287.6657.peg.2015

18. aminopeptidase (rxn12633_c0), EC 3.4.13.18
   H2O + ala-L-asp-L ⇌ L-Alanine + L-Aspartate  (cytosol_0)
   Genes: (fig|287.6657.peg.1458 or fig|287.6657.peg.2455 or fig|287.6657.peg.1767) or fig|287.6657.peg.1264 or fig|287.6657.peg.2015

19. aminopeptidase (rxn12642_c0), EC 3.4.13.18
   H2O + Ala-His ⇌ L-Alanine + L-Histidine  (cytosol_0)
   Genes: (fig|287.6657.peg.1458 or fig|287.6657.peg.2455 or fig|287.6657.peg.1767) or fig|287.6657.peg.1264 or fig|287.6657.peg.2015

20. methionyl aminopeptidase (rxn12636_c0)
   H2O + H+ + met-L-ala-L ⇌ L-Alanine + L-Methionine  (cytosol_0)
   Genes: (fig|287.6657.peg.1458 or fig|287.6657.peg.1767 or fig|287.6657.peg.2455) or fig|287.6657.peg.1264 or fig|287.6657.peg.2015

21. aminopeptidase (rxn12635_c0), EC 3.4.13.18
   H2O + Gly-Met ⇌ Glycine + L-Methionine  (cytosol_0)
   Genes: (fig|287.6657.peg.2455 or fig|287.6657.peg.1767 or fig|287.6657.peg.1458) or fig|287.6657.peg.1264 or fig|287.6657.peg.2015

22. Gly-Leu aminopeptidase (rxn12845_c0), EC 3.4.11.2
   H2O + Gly-Leu ⇌ Glycine + L-Leucine  (cytosol_0)
   Genes: (fig|287.6657.peg.1458 or fig|287.6657.peg.2455 or fig|287.6657.peg.1767) or fig|287.6657.peg.1264 or fig|287.6657.peg.2015

23. Glycodeoxycholate amidohydrolase (rxn03094_c0), EC 3.5.1.24
   H2O + Glycodeoxycholate ⇌ Glycine + Deoxycholate  (cytosol_0)
   Genes: fig|287.6657.peg.6175 or fig|287.6657.peg.5586 or fig|287.6657.peg.4648 or fig|287.6657.peg.6230 or fig|287.6657.peg.896

24. methionyl aminopeptidase (rxn12645_c0)
   H2O + gly-asn-L ⇌ Glycine + L-Asparagine  (cytosol_0)
   Genes: (fig|287.6657.peg.1767 or fig|287.6657.peg.2455 or fig|287.6657.peg.1458) or fig|287.6657.peg.1264 or fig|287.6657.peg.2015

25. Taurodeoxycholate amidohydrolase (rxn03095_c0), EC 3.5.1.24
   H2O + Taurodeoxycholate ⇌ Taurine + Deoxycholate  (cytosol_0)
   Genes: fig|287.6657.peg.6230 or fig|287.6657.peg.4648 or fig|287.6657.peg.896 or fig|287.6657.peg.5586 or fig|287.6657.peg.6175

26. N(alpha)-Benzyloxycarbonyl-L-leucine urethanehydrolase (rxn01854_c0), EC 3.5.1.64
   H2O + H+ + N(alpha)-Benzyloxycarbonyl-L-leucine ⇌ CO2 + L-Leucine + Phenylcarbinol  (cytosol_0)
   Genes: fig|287.6657.peg.5732 or fig|287.6657.peg.2574

27. L-Histidinol:NAD+ oxidoreductase (rxn00859_c0), EC 1.1.1.23
   H2O + 2 NAD + L-Histidinol ⇌ 2 NADH + 3 H+ + L-Histidine  (cytosol_0)
   Genes: fig|287.6657.peg.4949

28. L-Glutamine:D-glutamyl-peptide 5-glutamyltransferase (rxn11585_c0), EC 2.3.2.1
   L-Glutamine + D-Glutamyl-peptide ⇌ NH3 + 5-L-Glutamyl-D-glutamyl-peptide  (cytosol_0)
   Genes: fig|287.6657.peg.2242

29. thiazole phosphate synthesis (rxn09310_c0)
   ATP + L-Tyrosine + L-Cysteine + 1-deoxy-D-xylulose5-phosphate → H2O + CO2 + PPi + AMP + L-Alanine + 2 H+ + 4-Methyl-5--2-phosphoethyl-thiazole + 4-Hydroxy-benzylalcohol  (cytosol_0)
   Genes: unknown genes and fig|287.6657.peg.2163 and unknown gene and fig|287.6657.peg.482

30. L phenylalanine tetrahydrobiopterin oxygen oxidoreductase4 hydroxylating (rxn04989_c0), EC 1.14.16.1
   O2 + L-Phenylalanine + Tetrahydrobiopterin → L-Tyrosine + 4a-Hydroxytetrahydrobiopterin  (cytosol_0)
   Genes: fig|287.6657.peg.4582

31. 4a-hydroxytetrahydrobiopterin hydro-lyase (rxn03236_c0), EC 4.2.1.96
   4a-Hydroxytetrahydrobiopterin ⇌ H2O + Dihydrobiopterin  (cytosol_0)
   Genes: fig|287.6657.peg.4583

32. Acyl-CoA hydrolase (rxn05824_c0), EC 3.1.2.18, 3.1.2.19, 3.1.2.20
   H2O + Acyl-CoA ⇌ CoA + Carboxylic acid + 2 H+  (cytosol_0)
   Genes: fig|287.6657.peg.3915 or fig|287.6657.peg.6210 or fig|287.6657.peg.1357

33. rxn07056 (rxn07056_c0), EC 3.5.1.1, 3.5.1.12, 3.5.1.19
   H2O + Amide ⇌ NH3 + Carboxylic acid  (cytosol_0)
   Genes: fig|287.6657.peg.1517 or fig|287.6657.peg.388

34. Methylenediurea aminohydrolase (rxn03505_c0), EC 3.5.3.21
   2 H2O + 2 H+ + Methylenediurea ⇌ CO2 + 2 NH3 + N-(Hydroxymethyl)urea  (cytosol_0)
   Genes: fig|287.6657.peg.3767

35. N-(Aminomethyl)urea aminohydrolase (rxn03508_c0), EC 3.5.3.21
   H2O + N-(Aminomethyl)urea ⇌ NH3 + N-(Hydroxymethyl)urea  (cytosol_0)
   Genes: fig|287.6657.peg.3767

36. FACOAL160(ISO) (rxn05250_c0), EC 6.2.1.3
   ATP + CoA + fa6 → PPi + AMP + fa6coa  (cytosol_0)
   Genes: fig|287.6657.peg.3953 or fig|287.6657.peg.1793 or fig|287.6657.peg.1224 or fig|287.6657.peg.3604 or fig|287.6657.peg.1792

37. isohexadecanoyl-1-acylglycerol-3-phosphate O-acyltransferase (rxn10219_c0), EC 2.3.1.51
   fa6coa + 1-isohexadecanoyl-sn-glycerol 3-phosphate → CoA + H+ + 1,2-diisohexadecanoyl-sn-glycerol 3-phosphate  (cytosol_0)
   Genes: fig|287.6657.peg.453

38. isohexadecanoyl-phosphatidate cytidylyltransferase (rxn10225_c0), EC 2.7.7.41
   CTP + 1,2-diisohexadecanoyl-sn-glycerol 3-phosphate ⇌ PPi + H+ + CDP-1,2-diisohexadecanoylglycerol  (cytosol_0)
   Genes: fig|287.6657.peg.1464 or fig|287.6657.peg.2655

39. isohexadecanoyl-CDPdiacylglycerol-serine O-phosphatidyltransferase (rxn10231_c0), EC 2.7.8.8
   L-Serine + CDP-1,2-diisohexadecanoylglycerol → CMP + 2 H+ + Diisohexadecanoylphosphatidylserine  (cytosol_0)
   Genes: fig|287.6657.peg.5327

40. isohexadecanoyl-phosphatidylserine decarboxylase (rxn10237_c0), EC 4.1.1.65
   2 H+ + Diisohexadecanoylphosphatidylserine ⇌ CO2 + Diisohexadecanoylphosphatidylethanolamine  (cytosol_0)
   Genes: fig|287.6657.peg.5596

41. isohexadecanoyl-CDPdiacylglycerol:sn-glycerol-3-phosphate 3-phosphatidyltransferase (rxn10264_c0), EC 2.7.8.5
   Glycerol-3-phosphate + CDP-1,2-diisohexadecanoylglycerol ⇌ CMP + Diisohexadecanoylphosphatidylglycerophosphate  (cytosol_0)
   Genes: fig|287.6657.peg.2571

42. isohexadecanoyl-Phosphatidylglycerophosphate phosphohydrolase (rxn10270_c0), EC 3.1.3.27
   H2O + Diisohexadecanoylphosphatidylglycerophosphate → Phosphate + H+ + Diisohexadecanoylphosphatidylglycerol  (cytosol_0)
   Genes: fig|287.6657.peg.1035

43. isohexadecanoyl-Diacylglycerol kinase (rxn10258_c0), EC 2.7.1.107
   ATP + 1,2-Diisohexadecanoyl-sn-glycerol ⇌ ADP + 1,2-diisohexadecanoyl-sn-glycerol 3-phosphate  (cytosol_0)
   Genes: fig|287.6657.peg.1512

44. isohexadecanoyl-glycerol-3-phosphate O-acyltransferase (rxn10210_c0), EC 2.3.1.15
   Glycerol-3-phosphate + fa6coa → CoA + 1-isohexadecanoyl-sn-glycerol 3-phosphate  (cytosol_0)
   Genes: fig|287.6657.peg.1442

45. 14-methyl-pentadecanoyl-ACP:[acyl-carrier-protein] transferase (rxn05456_c0), EC 2.3.1.0
   CoA + 2 H+ + 14-methyl-pentadecanoyl-ACP ⇌ fa6coa + ACP  (cytosol_0)
   Genes: fig|287.6657.peg.303 or fig|287.6657.peg.2152

46. Acyl carrier protein acetyltransferase (rxn05457_c0)
   CoA + Myristoyl-ACP ⇌ Myristoyl-CoA + ACP  (cytosol_0)
   Genes: fig|287.6657.peg.2152 or fig|287.6657.peg.303

47. myristoyl-glycerol-3-phosphate O-acyltransferase (rxn10203_c0), EC 2.3.1.15
   Glycerol-3-phosphate + Myristoyl-CoA → CoA + 1-tetradecanoyl-sn-glycerol 3-phosphate  (cytosol_0)
   Genes: fig|287.6657.peg.1442

48. 1-tetradecanoyl-sn-glycerol 3-phosphate O-acyltransferase (n-C14:0) (rxn08084_c0), EC 2.3.1.51
   H+ + Myristoyl-ACP + 1-tetradecanoyl-sn-glycerol 3-phosphate → ACP + 1,2-ditetradecanoyl-sn-glycerol 3-phosphate  (cytosol_0)
   Genes: fig|287.6657.peg.453

49. stearyl-ACP:[acyl-carrier-protein] transferase (rxn05459_c0), EC 2.3.1.3
   CoA + H+ + Octodecanoyl-ACP ⇌ strcoa + ACP  (cytosol_0)
   Genes: fig|287.6657.peg.303 or fig|287.6657.peg.2152

50. stearoyl-1-acylglycerol-3-phosphate O-acyltransferase (rxn10213_c0), EC 2.3.1.51
   H+ + strcoa + 1-octadecanoyl-sn-glycerol 3-phosphate → CoA + 1,2-dioctadecanoyl-sn-glycerol 3-phosphate  (cytosol_0)
   Genes: fig|287.6657.peg.453

51. CDP-diacylglycerol synthetase (n-C18:0) (rxn08311_c0), EC 2.7.7.41
   CTP + 1,2-dioctadecanoyl-sn-glycerol 3-phosphate ⇌ PPi + H+ + CDP-1,2-dioctadecanoylglycerol  (cytosol_0)
   Genes: fig|287.6657.peg.2655 or fig|287.6657.peg.1464

52. Phosphatidylserine syntase (n-C18:0) (rxn09210_c0), EC 2.7.8.8
   L-Serine + CDP-1,2-dioctadecanoylglycerol → CMP + 2 H+ + phosphatidylserine dioctadecanoyl  (cytosol_0)
   Genes: fig|287.6657.peg.5327

53. Phosphatidylserine decarboxylase (n-C18:0) (rxn09202_c0), EC 4.1.1.65
   2 H+ + phosphatidylserine dioctadecanoyl ⇌ CO2 + phosphatidylethanolamine dioctadecanoyl  (cytosol_0)
   Genes: fig|287.6657.peg.5596

54. Phosphatidylglycerol synthase (n-C18:0) (rxn09113_c0), EC 2.7.8.5
   Glycerol-3-phosphate + CDP-1,2-dioctadecanoylglycerol ⇌ CMP + Phosphatidylglycerophosphate dioctadecanoyl  (cytosol_0)
   Genes: fig|287.6657.peg.2571

55. phosphatidylglycerol phosphate phosphatase (n-C18:0) (rxn09106_c0), EC 3.1.3.27
   H2O + Phosphatidylglycerophosphate dioctadecanoyl → Phosphate + H+ + Phosphatidylglycerol dioctadecanoyl  (cytosol_0)
   Genes: fig|287.6657.peg.1035

56. stearoyl-cardiolipin synthase (rxn10336_c0)
   2 Phosphatidylglycerol dioctadecanoyl → Stearoylcardiolipin (B. subtilis) + Glycerol  (cytosol_0)
   Genes: unknown gene

57. diacylglycerol kinase (n-C18:0) (rxn08299_c0), EC 2.7.1.107
   ATP + 1,2-Diacyl-sn-glycerol dioctadecanoyl ⇌ ADP + 1,2-dioctadecanoyl-sn-glycerol 3-phosphate  (cytosol_0)
   Genes: fig|287.6657.peg.1512

58. 13-methyl-tetra-decanoyl-ACP:[acyl-carrier-protein] transferase (rxn05453_c0), EC 2.3.1.0
   CoA + 2 H+ + 13-methyl-tetra-decanoyl-ACP ⇌ fa3coa + ACP  (cytosol_0)
   Genes: fig|287.6657.peg.2152 or fig|287.6657.peg.303

59. isopentadecanoyl-glycerol-3-phosphate O-acyltransferase (rxn10208_c0), EC 2.3.1.15
   Glycerol-3-phosphate + fa3coa → CoA + 1-isopentadecanoyl-sn-glycerol 3-phosphate  (cytosol_0)
   Genes: fig|287.6657.peg.1442

60. isopentadecanoyl-1-acylglycerol-3-phosphate O-acyltransferase (rxn10217_c0), EC 2.3.1.51
   fa3coa + 1-isopentadecanoyl-sn-glycerol 3-phosphate → CoA + H+ + 1,2-diisopentadecanoyl-sn-glycerol 3-phosphate  (cytosol_0)
   Genes: fig|287.6657.peg.453

61. isopentadecanoyl-Diacylglycerol kinase (rxn10256_c0), EC 2.7.1.107
   ATP + 1,2-Diisopentadecanoyl-sn-glycerol ⇌ ADP + 1,2-diisopentadecanoyl-sn-glycerol 3-phosphate  (cytosol_0)
   Genes: fig|287.6657.peg.1512

62. isopentadecanoyl-phosphatidate cytidylyltransferase (rxn10223_c0), EC 2.7.7.41
   CTP + 1,2-diisopentadecanoyl-sn-glycerol 3-phosphate ⇌ PPi + H+ + CDP-1,2-diisopentadecanoylglycerol  (cytosol_0)
   Genes: fig|287.6657.peg.2655 or fig|287.6657.peg.1464

63. isopentadecanoyl-CDPdiacylglycerol:sn-glycerol-3-phosphate 3-phosphatidyltransferase (rxn10262_c0), EC 2.7.8.5
   Glycerol-3-phosphate + CDP-1,2-diisopentadecanoylglycerol ⇌ CMP + Diisopentadecanoylphosphatidylglycerophosphate  (cytosol_0)
   Genes: fig|287.6657.peg.2571

64. isopentadecanoyl-Phosphatidylglycerophosphate phosphohydrolase (rxn10268_c0), EC 3.1.3.27
   H2O + Diisopentadecanoylphosphatidylglycerophosphate → Phosphate + H+ + Diisopentadecanoylphosphatidylglycerol  (cytosol_0)
   Genes: fig|287.6657.peg.1035

65. isopentadecanoyl-CDPdiacylglycerol-serine O-phosphatidyltransferase (rxn10229_c0), EC 2.7.8.8
   L-Serine + CDP-1,2-diisopentadecanoylglycerol → CMP + 2 H+ + Diisopentadecanoylphosphatidylserine  (cytosol_0)
   Genes: fig|287.6657.peg.5327

66. isopentadecanoyl-phosphatidylserine decarboxylase (rxn10235_c0), EC 4.1.1.65
   2 H+ + Diisopentadecanoylphosphatidylserine ⇌ CO2 + Diisopentadecanoylphosphatidylethanolamine  (cytosol_0)
   Genes: fig|287.6657.peg.5596

67. 2-methylbutanoyl-CoA:[acyl-carrier-protein] transferase (rxn05358_c0), EC 2.3.1.0
   2-Methylbutyryl-CoA + ACP ⇌ CoA + H+ + 2-methylbutyryl-ACP  (cytosol_0)
   Genes: fig|287.6657.peg.2152 or fig|287.6657.peg.303

68. 4-methyl-3-oxo-hexanoyl-ACP:malonyl-[acyl-carrier-protein] C-acyltransferase (decarboxylating) (rxn05359_c0), EC 2.3.1.0
   Malonyl-acyl-carrierprotein- + 2-methylbutyryl-ACP → CO2 + ACP + 4-methyl-3-oxo-hexanoyl-ACP  (cytosol_0)
   Genes: unknown gene and (fig|287.6657.peg.3958 or fig|287.6657.peg.2156)

69. 2-methylpropionyl-CoA:[acyl-carrier-protein] transferase (rxn05408_c0), EC 2.3.1.0
   Isobutyryl-CoA + ACP ⇌ CoA + H+ + isobutyryl-ACP  (cytosol_0)
   Genes: fig|287.6657.peg.2152 or fig|287.6657.peg.303

70. 2-methylpropionyl-ACP:malonyl-[acyl-carrier-protein] C-acyltransferase (decarboxylating) (rxn05409_c0), EC 2.3.1.0
   Malonyl-acyl-carrierprotein- + isobutyryl-ACP → CO2 + ACP + 4-methyl-3-oxo-pentanoyl-ACP  (cytosol_0)
   Genes: (fig|287.6657.peg.3958 or fig|287.6657.peg.2156) and unknown gene

71. 14-methyl-hexa-decanoyl-ACP:[acyl-carrier-protein] transferase (rxn05452_c0), EC 2.3.1.0
   CoA + 2 H+ + 14-methyl-hexa-decanoyl-ACP ⇌ fa12coa + ACP  (cytosol_0)
   Genes: fig|287.6657.peg.2152 or fig|287.6657.peg.303

72. anteisoheptadecanoyl-1-acylglycerol-3-phosphate O-acyltransferase (rxn10215_c0), EC 2.3.1.51
   fa12coa + 1-anteisoheptadecanoyl-sn-glycerol 3-phosphate → CoA + H+ + 1,2-dianteisoheptadecanoyl-sn-glycerol 3-phosphate  (cytosol_0)
   Genes: fig|287.6657.peg.453

73. anteisoheptadecanoyl-Diacylglycerol kinase (rxn10254_c0), EC 2.7.1.107
   ATP + 1,2-Dianteisoheptadecanoyl-sn-glycerol ⇌ ADP + 1,2-dianteisoheptadecanoyl-sn-glycerol 3-phosphate  (cytosol_0)
   Genes: fig|287.6657.peg.1512

74. anteisoheptadecanoyl-phosphatidate cytidylyltransferase (rxn10221_c0), EC 2.7.7.41
   CTP + 1,2-dianteisoheptadecanoyl-sn-glycerol 3-phosphate ⇌ PPi + H+ + CDP-1,2-dianteisoheptadecanoylglycerol  (cytosol_0)
   Genes: fig|287.6657.peg.1464 or fig|287.6657.peg.2655

75. anteisoheptadecanoyl-CDPdiacylglycerol-serine O-phosphatidyltransferase (rxn10227_c0), EC 2.7.8.8
   L-Serine + CDP-1,2-dianteisoheptadecanoylglycerol → CMP + 2 H+ + Dianteisoheptadecanoylphosphatidylserine  (cytosol_0)
   Genes: fig|287.6657.peg.5327

76. anteisoheptadecanoyl-phosphatidylserine decarboxylase (rxn10233_c0), EC 4.1.1.65
   2 H+ + Dianteisoheptadecanoylphosphatidylserine ⇌ CO2 + Dianteisoheptadecanoylphosphatidylethanolamine  (cytosol_0)
   Genes: fig|287.6657.peg.5596

77. anteisoheptadecanoyl-CDPdiacylglycerol:sn-glycerol-3-phosphate 3-phosphatidyltransferase (rxn10260_c0), EC 2.7.8.5
   Glycerol-3-phosphate + CDP-1,2-dianteisoheptadecanoylglycerol ⇌ CMP + Dianteisoheptadecanoylphosphatidylglycerophosphate  (cytosol_0)
   Genes: fig|287.6657.peg.2571

78. anteisoheptadecanoyl-Phosphatidylglycerophosphate phosphohydrolase (rxn10266_c0), EC 3.1.3.27
   H2O + Dianteisoheptadecanoylphosphatidylglycerophosphate → Phosphate + H+ + Dianteisoheptadecanoylphosphatidylglycerol  (cytosol_0)
   Genes: fig|287.6657.peg.1035

79. anteisoheptadecanoyl-cardiolipin synthase (rxn10338_c0)
   2 Dianteisoheptadecanoylphosphatidylglycerol → Anteisoheptadecanoylcardiolipin (B. subtilis) + Glycerol  (cytosol_0)
   Genes: unknown gene

80. anteisoheptadecanoyl-glycerol-3-phosphate O-acyltransferase (rxn10206_c0), EC 2.3.1.15
   Glycerol-3-phosphate + fa12coa → CoA + 1-anteisoheptadecanoyl-sn-glycerol 3-phosphate  (cytosol_0)
   Genes: fig|287.6657.peg.1442

81. 12-methyl-tetra-decanoyl-ACP:[acyl-carrier-protein] transferase (rxn05451_c0), EC 2.3.1.0
   CoA + 2 H+ + 12-methyl-tetra-decanoyl-ACP ⇌ fa4coa + ACP  (cytosol_0)
   Genes: fig|287.6657.peg.303 or fig|287.6657.peg.2152

82. anteisopentadecanoyl-glycerol-3-phosphate O-acyltransferase (rxn10209_c0), EC 2.3.1.15
   Glycerol-3-phosphate + fa4coa → CoA + 1-anteisopentadecanoyl-sn-glycerol 3-phosphate  (cytosol_0)
   Genes: fig|287.6657.peg.1442

83. anteisopentadecanoyl-1-acylglycerol-3-phosphate O-acyltransferase (rxn10218_c0), EC 2.3.1.51
   fa4coa + 1-anteisopentadecanoyl-sn-glycerol 3-phosphate → CoA + H+ + 1,2-dianteisopentadecanoyl-sn-glycerol 3-phosphate  (cytosol_0)
   Genes: fig|287.6657.peg.453

84. anteisopentadecanoyl-phosphatidate cytidylyltransferase (rxn10224_c0), EC 2.7.7.41
   CTP + 1,2-dianteisopentadecanoyl-sn-glycerol 3-phosphate ⇌ PPi + H+ + CDP-1,2-dianteisopentadecanoylglycerol  (cytosol_0)
   Genes: fig|287.6657.peg.1464 or fig|287.6657.peg.2655

85. anteisopentadecanoyl-CDPdiacylglycerol-serine O-phosphatidyltransferase (rxn10230_c0), EC 2.7.8.8
   L-Serine + CDP-1,2-dianteisopentadecanoylglycerol → CMP + 2 H+ + Dianteisopentadecanoylphosphatidylserine  (cytosol_0)
   Genes: fig|287.6657.peg.5327

86. anteisopentadecanoyl-phosphatidylserine decarboxylase (rxn10236_c0), EC 4.1.1.65
   2 H+ + Dianteisopentadecanoylphosphatidylserine ⇌ CO2 + Dianteisopentadecanoylphosphatidylethanolamine  (cytosol_0)
   Genes: fig|287.6657.peg.5596

87. anteisopentadecanoyl-CDPdiacylglycerol:sn-glycerol-3-phosphate 3-phosphatidyltransferase (rxn10263_c0), EC 2.7.8.5
   Glycerol-3-phosphate + CDP-1,2-dianteisopentadecanoylglycerol ⇌ CMP + Dianteisopentadecanoylphosphatidylglycerophosphate  (cytosol_0)
   Genes: fig|287.6657.peg.2571

88. anteisopentadecanoyl-Phosphatidylglycerophosphate phosphohydrolase (rxn10269_c0), EC 3.1.3.27
   H2O + Dianteisopentadecanoylphosphatidylglycerophosphate → Phosphate + H+ + Dianteisopentadecanoylphosphatidylglycerol  (cytosol_0)
   Genes: fig|287.6657.peg.1035

89. anteisopentadecanoyl-Diacylglycerol kinase (rxn10257_c0), EC 2.7.1.107
   ATP + 1,2-Dianteisopentadecanoyl-sn-glycerol ⇌ ADP + 1,2-dianteisopentadecanoyl-sn-glycerol 3-phosphate  (cytosol_0)
   Genes: fig|287.6657.peg.1512

90. 12-methyl-tridecanoyl-ACP:[acyl-carrier-protein] transferase (rxn05455_c0), EC 2.3.1.0
   CoA + 2 H+ + 12-methyl-tridecanoyl-ACP ⇌ fa1coa + ACP  (cytosol_0)
   Genes: fig|287.6657.peg.303 or fig|287.6657.peg.2152

91. isotetradecanoyl-1-acylglycerol-3-phosphate O-acyltransferase (rxn10216_c0), EC 2.3.1.51
   fa1coa + 1-isotetradecanoyl-sn-glycerol 3-phosphate → CoA + H+ + 1,2-diisotetradecanoyl-sn-glycerol 3-phosphate  (cytosol_0)
   Genes: fig|287.6657.peg.453

92. isotetradecanoyl-phosphatidate cytidylyltransferase (rxn10222_c0), EC 2.7.7.41
   CTP + 1,2-diisotetradecanoyl-sn-glycerol 3-phosphate ⇌ PPi + H+ + CDP-1,2-diisotetradecanoylglycerol  (cytosol_0)
   Genes: fig|287.6657.peg.2655 or fig|287.6657.peg.1464

93. isotetradecanoyl-CDPdiacylglycerol-serine O-phosphatidyltransferase (rxn10228_c0), EC 2.7.8.8
   L-Serine + CDP-1,2-diisotetradecanoylglycerol → CMP + 2 H+ + Diisotetradecanoylphosphatidylserine  (cytosol_0)
   Genes: fig|287.6657.peg.5327

94. isotetradecanoyl-phosphatidylserine decarboxylase (rxn10234_c0), EC 4.1.1.65
   2 H+ + Diisotetradecanoylphosphatidylserine ⇌ CO2 + Diisotetradecanoylphosphatidylethanolamine  (cytosol_0)
   Genes: fig|287.6657.peg.5596

95. isotetradecanoyl-CDPdiacylglycerol:sn-glycerol-3-phosphate 3-phosphatidyltransferase (rxn10261_c0), EC 2.7.8.5
   Glycerol-3-phosphate + CDP-1,2-diisotetradecanoylglycerol ⇌ CMP + Diisotetradecanoylphosphatidylglycerophosphate  (cytosol_0)
   Genes: fig|287.6657.peg.2571

96. isotetradecanoyl-Phosphatidylglycerophosphate phosphohydrolase (rxn10267_c0), EC 3.1.3.27
   H2O + Diisotetradecanoylphosphatidylglycerophosphate → Phosphate + H+ + Diisotetradecanoylphosphatidylglycerol  (cytosol_0)
   Genes: fig|287.6657.peg.1035

97. isotetradecanoyl-Diacylglycerol kinase (rxn10255_c0), EC 2.7.1.107
   ATP + 1,2-Diisotetradecanoyl-sn-glycerol ⇌ ADP + 1,2-diisotetradecanoyl-sn-glycerol 3-phosphate  (cytosol_0)
   Genes: fig|287.6657.peg.1512

98. isotetradecanoyl-glycerol-3-phosphate O-acyltransferase (rxn10207_c0), EC 2.3.1.15
   Glycerol-3-phosphate + fa1coa → CoA + 1-isotetradecanoyl-sn-glycerol 3-phosphate  (cytosol_0)
   Genes: fig|287.6657.peg.1442

99. 15-methyl-hexa-decanoyl-ACP:[acyl-carrier-protein] transferase (rxn05454_c0), EC 2.3.1.0
   CoA + 2 H+ + 15-methyl-hexa-decanoyl-ACP ⇌ fa11coa + ACP  (cytosol_0)
   Genes: fig|287.6657.peg.2152 or fig|287.6657.peg.303

100. isoheptadecanoyl-glycerol-3-phosphate O-acyltransferase (rxn10205_c0), EC 2.3.1.15
   Glycerol-3-phosphate + fa11coa → CoA + 1-isoheptadecanoyl-sn-glycerol 3-phosphate  (cytosol_0)
   Genes: fig|287.6657.peg.1442

101. isoheptadecanoyl-1-acylglycerol-3-phosphate O-acyltransferase (rxn10214_c0), EC 2.3.1.51
   fa11coa + 1-isoheptadecanoyl-sn-glycerol 3-phosphate → CoA + H+ + 1,2-diisoheptadecanoyl-sn-glycerol 3-phosphate  (cytosol_0)
   Genes: fig|287.6657.peg.453

102. isoheptadecanoyl-Diacylglycerol kinase (rxn10253_c0), EC 2.7.1.107
   ATP + 1,2-Diisoheptadecanoyl-sn-glycerol ⇌ ADP + 1,2-diisoheptadecanoyl-sn-glycerol 3-phosphate  (cytosol_0)
   Genes: fig|287.6657.peg.1512

103. isoheptadecanoyl-phosphatidate cytidylyltransferase (rxn10220_c0), EC 2.7.7.41
   CTP + 1,2-diisoheptadecanoyl-sn-glycerol 3-phosphate ⇌ PPi + H+ + CDP-1,2-diisoheptadecanoylglycerol  (cytosol_0)
   Genes: fig|287.6657.peg.1464 or fig|287.6657.peg.2655

104. isoheptadecanoyl-CDPdiacylglycerol-serine O-phosphatidyltransferase (rxn10226_c0), EC 2.7.8.8
   L-Serine + CDP-1,2-diisoheptadecanoylglycerol → CMP + 2 H+ + Diisoheptadecanoylphosphatidylserine  (cytosol_0)
   Genes: fig|287.6657.peg.5327

105. isoheptadecanoyl-phosphatidylserine decarboxylase (rxn10232_c0), EC 4.1.1.65
   2 H+ + Diisoheptadecanoylphosphatidylserine ⇌ CO2 + Diisoheptadecanoylphosphatidylethanolamine  (cytosol_0)
   Genes: fig|287.6657.peg.5596

106. isoheptadecanoyl-CDPdiacylglycerol:sn-glycerol-3-phosphate 3-phosphatidyltransferase (rxn10259_c0), EC 2.7.8.5
   Glycerol-3-phosphate + CDP-1,2-diisoheptadecanoylglycerol ⇌ CMP + Diisoheptadecanoylphosphatidylglycerophosphate  (cytosol_0)
   Genes: fig|287.6657.peg.2571

107. isoheptadecanoyl-Phosphatidylglycerophosphate phosphohydrolase (rxn10265_c0), EC 3.1.3.27
   H2O + Diisoheptadecanoylphosphatidylglycerophosphate → Phosphate + H+ + Diisoheptadecanoylphosphatidylglycerol  (cytosol_0)
   Genes: fig|287.6657.peg.1035

108. isoheptadecanoyl-cardiolipin synthase (rxn10337_c0)
   2 Diisoheptadecanoylphosphatidylglycerol → Glycerol + Isoheptadecanoylcardiolipin (B. subtilis)  (cytosol_0)
   Genes: unknown gene

109. 3-methylbutanoyl-CoA:[acyl-carrier-protein] transferase (rxn05383_c0), EC 2.3.1.0
   Isovaleryl-CoA + ACP ⇌ CoA + H+ + isovaleryl-ACP  (cytosol_0)
   Genes: fig|287.6657.peg.303 or fig|287.6657.peg.2152

110. 3-methylbutanoyl-ACP:malonyl-[acyl-carrier-protein] C-acyltransferase (decarboxylating) (rxn05384_c0), EC 2.3.1.0
   Malonyl-acyl-carrierprotein- + isovaleryl-ACP → CO2 + ACP + 5-methyl-3-oxo-hexanoyl-ACP  (cytosol_0)
   Genes: unknown gene and (fig|287.6657.peg.3958 or fig|287.6657.peg.2156)

111. fatty-acyl-ACP synthase (n-C14:0ACP), mitochondrial (rxn09436_c0)
   ACP + CO2 + Myristoyl-ACP + H2O + 2 NADP → 2 NADPH + Malonyl-acyl-carrierprotein- + Dodecanoyl-ACP + 2 H+  (cytosol_0)
   Genes: unknown gene

112. 1-tetradecanoyl-sn-glycerol 3-phosphate O-acyltransferase (n-C12:0) (rxn08083_c0), EC 2.3.1.51
   H+ + Dodecanoyl-ACP + 1-dodecanoyl-sn-glycerol 3-phosphate → ACP + 1,2-didodecanoyl-sn-glycerol 3-phosphate  (cytosol_0)
   Genes: fig|287.6657.peg.453

113. CDP-diacylglycerol synthetase (n-C12:0) (rxn08306_c0), EC 2.7.7.41
   CTP + 1,2-didodecanoyl-sn-glycerol 3-phosphate ⇌ PPi + H+ + CDP-1,2-didodecanoylglycerol  (cytosol_0)
   Genes: fig|287.6657.peg.1464 or fig|287.6657.peg.2655

114. Phosphatidylserine syntase (n-C12:0) (rxn09205_c0), EC 2.7.8.8
   L-Serine + CDP-1,2-didodecanoylglycerol → CMP + 2 H+ + phosphatidylserine didodecanoyl  (cytosol_0)
   Genes: fig|287.6657.peg.5327

115. Phosphatidylserine decarboxylase (n-C12:0) (rxn09197_c0), EC 4.1.1.65
   2 H+ + phosphatidylserine didodecanoyl ⇌ CO2 + phosphatidylethanolamine didodecanoyl  (cytosol_0)
   Genes: fig|287.6657.peg.5596

116. Phosphatidylglycerol synthase (n-C12:0) (rxn09108_c0), EC 2.7.8.5
   Glycerol-3-phosphate + CDP-1,2-didodecanoylglycerol ⇌ CMP + Phosphatidylglycerophosphate didodecanoyl  (cytosol_0)
   Genes: fig|287.6657.peg.2571

117. phosphatidylglycerol phosphate phosphatase (n-C14:0) (rxn09101_c0), EC 3.1.3.27
   H2O + Phosphatidylglycerophosphate didodecanoyl → Phosphate + H+ + Phosphatidylglycerol didodecanoyl  (cytosol_0)
   Genes: fig|287.6657.peg.1035

118. diacylglycerol kinase (n-C12:0) (rxn08294_c0), EC 2.7.1.107
   ATP + 1,2-Diacyl-sn-glycerol didodecanoyl ⇌ ADP + 1,2-didodecanoyl-sn-glycerol 3-phosphate  (cytosol_0)
   Genes: fig|287.6657.peg.1512

119. glycerol-3-phosphate acyltransferase (C12:0) (rxn08546_c0), EC 2.3.1.15
   Glycerol-3-phosphate + Dodecanoyl-ACP → ACP + 1-dodecanoyl-sn-glycerol 3-phosphate  (cytosol_0)
   Genes: fig|287.6657.peg.1442

120. Lysophospholipase L1 (2-acylglycerophosphotidate, n-C12:0) (periplasm) (rxn08796_c0), EC 3.1.1.5
   H2O + 1-dodecanoyl-sn-glycerol 3-phosphate ⇌ H+ + Glycerol-3-phosphate + ddca  (cytosol_0)
   Genes: fig|287.6657.peg.1791 or fig|287.6657.peg.404

121. Lysophospholipase L2 (2-acylglycerophosphotidate, n-C12:0) (rxn08817_c0), EC 3.1.1.5
   H2O + 2-dodecanoyl-sn-glycerol 3-phosphate ⇌ 2 H+ + Glycerol-3-phosphate + ddca  (cytosol_0)
   Genes: fig|287.6657.peg.1791 or fig|287.6657.peg.404

122. Lysophospholipase L2 (2-acylglycerophosphotidate, n-C18:1) (rxn08823_c0), EC 3.1.1.5
   H2O + 2-octadec-11-enoyl-sn-glycerol 3-phosphate ⇌ 2 H+ + Glycerol-3-phosphate + octadecenoate  (cytosol_0)
   Genes: fig|287.6657.peg.1791 or fig|287.6657.peg.404

123. Lysophospholipase L1 (2-acylglycerophosphotidate, n-C18:1) (periplasm) (rxn08802_c0), EC 3.1.1.5
   H2O + 1-octadec-11-enoyl-sn-glycerol 3-phosphate ⇌ 2 H+ + Glycerol-3-phosphate + octadecenoate  (cytosol_0)
   Genes: fig|287.6657.peg.1791 or fig|287.6657.peg.404

124. Lysophospholipase L1 (2-acylglycerophosphotidate, n-C16:0) (periplasm) (rxn08799_c0), EC 3.1.1.5
   H2O + 1-hexadecanoyl-sn-glycerol 3-phosphate ⇌ 2 H+ + Glycerol-3-phosphate + Palmitate  (cytosol_0)
   Genes: fig|287.6657.peg.1791 or fig|287.6657.peg.404

125. glycerol-3-phosphate acyltransferase (C18:0) (rxn08551_c0), EC 2.3.1.15
   H+ + Glycerol-3-phosphate + Octadecanoyl-ACP → ACP + 1-octadecanoyl-sn-glycerol 3-phosphate  (cytosol_0)
   Genes: fig|287.6657.peg.1442

126. Lysophospholipase L1 (2-acylglycerophosphotidate, n-C18:0) (periplasm) (rxn08801_c0), EC 3.1.1.5
   H2O + 1-octadecanoyl-sn-glycerol 3-phosphate ⇌ H+ + Glycerol-3-phosphate + ocdca  (cytosol_0)
   Genes: fig|287.6657.peg.404 or fig|287.6657.peg.1791

127. Phosphatidylglycerol synthase (n-C16:0) (rxn09111_c0), EC 2.7.8.5
   Glycerol-3-phosphate + CDP-1,2-dihexadecanoylglycerol ⇌ CMP + Phosphatidylglycerophosphate dihexadecanoyl  (cytosol_0)
   Genes: fig|287.6657.peg.2571

128. phosphatidylglycerol phosphate phosphatase (n-C16:0) (rxn09104_c0), EC 3.1.3.27
   H2O + Phosphatidylglycerophosphate dihexadecanoyl → Phosphate + H+ + Phosphatidylglycerol dihexadecanoyl  (cytosol_0)
   Genes: fig|287.6657.peg.1035

129. Phosphatidylglycerol synthase (n-C18:1) (rxn09114_c0), EC 2.7.8.5
   Glycerol-3-phosphate + CDP-1,2-dioctadec-11-enoylglycerol ⇌ CMP + Phosphatidylglycerophosphate dioctadec-11-enoyl  (cytosol_0)
   Genes: fig|287.6657.peg.2571

130. phosphatidylglycerol phosphate phosphatase (n-C18:1) (rxn09107_c0), EC 3.1.3.27
   H2O + Phosphatidylglycerophosphate dioctadec-11-enoyl → Phosphate + H+ + Phosphatidylglycerol dioctadec-11-enoyl  (cytosol_0)
   Genes: fig|287.6657.peg.1035

131. Lysophospholipase L2 (2-acylglycerophosphotidate, n-C18:0) (rxn08822_c0), EC 3.1.1.5
   H2O + 2-octadecanoyl-sn-glycerol 3-phosphate ⇌ 2 H+ + Glycerol-3-phosphate + ocdca  (cytosol_0)
   Genes: fig|287.6657.peg.404 or fig|287.6657.peg.1791

132. sn-glycerol 3-phosphate:ubiquinone oxidoreductase (rxn14017_c0), EC 1.1.5.3
   Glycerol-3-phosphate + Q ⇌ Glycerone-phosphate + QH2  (cytosol_0)
   Genes: fig|287.6657.peg.5635

133. sn-glycerol 3-phosphate:quinone oxidoreductase (rxn14229_c0), EC 1.1.5.3
   Glycerol-3-phosphate + Chinone ⇌ Glycerone-phosphate + Quinol  (cytosol_0)
   Genes: fig|287.6657.peg.5635

134. Glycerone phosphate phosphohydrolase (alkaline optimum) (rxn00743_c0), EC 3.1.3.1, 3.1.3.2
   H2O + Glycerone-phosphate → Phosphate + Glycerone  (cytosol_0)
   Genes: fig|287.6657.peg.1796

135. Lysophospholipase L2 (2-acylglycerophosphotidate, n-C16:1) (rxn08821_c0), EC 3.1.1.5
   H2O + 2-hexadec-9-enoyl-sn-glycerol 3-phosphate ⇌ 2 H+ + Glycerol-3-phosphate + hexadecenoate  (cytosol_0)
   Genes: fig|287.6657.peg.1791 or fig|287.6657.peg.404

136. glycerol-3-phosphate dehydrogenase (menaquinone-8) (rxn08557_c0), EC 1.1.99.5
   Glycerol-3-phosphate + Menaquinone 8 → Glycerone-phosphate + Menaquinol 8  (cytosol_0)
   Genes: fig|287.6657.peg.2093 or fig|287.6657.peg.1533